A KEGG organism pathway
Organism: Sphingopyxis sp. BSN-002 (Prokaryotes > Bacteria > Alphaproteobacteria > Sphingopyxis)
Derived from the reference map by orthology, which does not show that the pathway is active here.

[Reaction sequence 1 (genes listed for only part of it)]
Step 1: D-Glyceraldehyde 3-phosphate + Pyruvate <=> 1-Deoxy-D-xylulose 5-phosphate. Pyruvate + D-Glyceraldehyde 3-phosphate <=> 1-Deoxy-D-xylulose 5-phosphate + CO2 (R05636, EC 2.2.1.7). Catalysed by 1-deoxy-D-xylulose-5-phosphate synthase: dxs (L7H23_12180).
Step 2: 1-Deoxy-D-xylulose 5-phosphate => 2-C-Methyl-D-erythritol 4-phosphate. 2-C-Methyl-D-erythritol 4-phosphate + NADP+ <=> 1-Deoxy-D-xylulose 5-phosphate + NADPH + H+ (R05688, EC 1.1.1.267). Catalysed by 1-deoxy-D-xylulose-5-phosphate reductoisomerase: L7H23_06310.
Step 3: 2-C-Methyl-D-erythritol 4-phosphate => 4-(Cytidine 5'-diphospho)-2-C-methyl-D-erythritol. 2-C-Methyl-D-erythritol 4-phosphate + CTP <=> 4-(Cytidine 5'-diphospho)-2-C-methyl-D-erythritol + Diphosphate (R05633, EC 2.7.7.60). Catalysed by 2-C-methyl-D-erythritol 4-phosphate cytidylyltransferase / 2-C-methyl-D-erythritol 2,4-cyclodiphosphate synthase: ispF (L7H23_01425).
Step 4: 4-(Cytidine 5'-diphospho)-2-C-methyl-D-erythritol => 2-Phospho-4-(cytidine 5'-diphospho)-2-C-methyl-D-erythritol. 4-(Cytidine 5'-diphospho)-2-C-methyl-D-erythritol + ATP <=> 2-Phospho-4-(cytidine 5'-diphospho)-2-C-methyl-D-erythritol + ADP (R05634, EC 2.7.1.148). Catalysed by 4-diphosphocytidyl-2-C-methyl-D-erythritol kinase: L7H23_02645.
Step 5: 2-Phospho-4-(cytidine 5'-diphospho)-2-C-methyl-D-erythritol => 2-C-Methyl-D-erythritol 2,4-cyclodiphosphate. 2-Phospho-4-(cytidine 5'-diphospho)-2-C-methyl-D-erythritol <=> 2-C-Methyl-D-erythritol 2,4-cyclodiphosphate + CMP (R05637, EC 4.6.1.12). Catalysed by 2-C-methyl-D-erythritol 4-phosphate cytidylyltransferase / 2-C-methyl-D-erythritol 2,4-cyclodiphosphate synthase: ispF.
Step 6: 2-C-Methyl-D-erythritol 2,4-cyclodiphosphate => 1-Hydroxy-2-methyl-2-butenyl 4-diphosphate. 2-C-Methyl-D-erythritol 2,4-cyclodiphosphate + 2 Reduced ferredoxin <=> 1-Hydroxy-2-methyl-2-butenyl 4-diphosphate + H2O + 2 Oxidized ferredoxin (R08689, EC 1.17.7.1). Catalysed by (E)-4-hydroxy-3-methylbut-2-enyl-diphosphate synthase: ispG (L7H23_14935). Alternatively: 1-Hydroxy-2-methyl-2-butenyl 4-diphosphate + H2O + Oxidized flavodoxin <=> 2-C-Methyl-D-erythritol 2,4-cyclodiphosphate + Reduced flavodoxin (R10859, EC 1.17.7.3). Catalysed by (E)-4-hydroxy-3-methylbut-2-enyl-diphosphate synthase: ispG.
Step 7: 1-Hydroxy-2-methyl-2-butenyl 4-diphosphate => Isopentenyl diphosphate. 1-Hydroxy-2-methyl-2-butenyl 4-diphosphate + 2 Reduced ferredoxin + 2 H+ <=> Isopentenyl diphosphate + 2 Oxidized ferredoxin + H2O (R05884, EC 1.17.7.4). Catalysed by 4-hydroxy-3-methylbut-2-en-1-yl diphosphate reductase: ispH (L7H23_02985).
Step 8: Isopentenyl diphosphate <=> Dimethylallyl diphosphate. Reaction R01123. No gene is listed for this step.

[Reaction sequence 2 (genes listed for only part of it)]
Step 1: Dimethylallyl diphosphate + Isopentenyl diphosphate => Geranyl diphosphate. Dimethylallyl diphosphate + Isopentenyl diphosphate <=> Diphosphate + Geranyl diphosphate (R01658, EC 2.5.1.1). Catalysed by farnesyl diphosphate synthase: L7H23_07245.
Step 2: Geranyl diphosphate + Isopentenyl diphosphate => trans,trans-Farnesyl diphosphate. Geranyl diphosphate + Isopentenyl diphosphate <=> Diphosphate + trans,trans-Farnesyl diphosphate (R02003, EC 2.5.1.10). Catalysed by farnesyl diphosphate synthase: L7H23_07245.
Step 3: trans,trans-Farnesyl diphosphate + Isopentenyl diphosphate => Geranylgeranyl diphosphate. Reaction R02061. No gene is listed for this step.

[Further reactions]
* Acetyl-CoA <=> Acetoacetyl-CoA. 2 Acetyl-CoA <=> CoA + Acetoacetyl-CoA (R00238, EC 2.3.1.16, 2.3.1.9). Catalysed by acetyl-CoA C-acetyltransferase: L7H23_02260, L7H23_03625, L7H23_03905, L7H23_06420, L7H23_06470, L7H23_15260, L7H23_17155, L7H23_17160; acetyl-CoA acyltransferase: L7H23_07685.
* 1-Hydroxy-2-methyl-2-butenyl 4-diphosphate => Dimethylallyl diphosphate. Dimethylallyl diphosphate + 2 Oxidized ferredoxin + H2O <=> 1-Hydroxy-2-methyl-2-butenyl 4-diphosphate + 2 Reduced ferredoxin + 2 H+ (R08210, EC 1.17.7.4). Catalysed by 4-hydroxy-3-methylbut-2-en-1-yl diphosphate reductase: ispH.
* trans,trans-Farnesyl diphosphate => di-trans,poly-cis-Undecaprenyl diphosphate. trans,trans-Farnesyl diphosphate + 8 Isopentenyl diphosphate <=> di-trans,poly-cis-Undecaprenyl diphosphate + 8 Diphosphate (R06447, EC 2.5.1.31). Catalysed by undecaprenyl diphosphate synthase: uppS (L7H23_06320).
* trans,trans-Farnesyl diphosphate => all-trans-Octaprenyl diphosphate. trans,trans-Farnesyl diphosphate + 5 Isopentenyl diphosphate <=> all-trans-Octaprenyl diphosphate + 5 Diphosphate (R09248, EC 2.5.1.90). Catalysed by octaprenyl-diphosphate synthase: L7H23_18370.

This pathway is Terpenoid backbone biosynthesis - Sphingopyxis sp. BSN-002.
KEGG pathway spbs00900
Class: Metabolism > Metabolism of terpenoids and polyketides
